Reactions with no subsystem in Homo sapiens (part 44 of 112)
Subsystem of Male whole body metabolic reconstruction, Harvey. (Digital-Metabolic-Twin-Centre/gpuGEM), a genome-scale metabolic model of Homo sapiens. It holds 29188 reactions and 1280 genes.

- Muscle_3hbcoa <=> Muscle_h2o + Muscle_b2coa in the compartment x. Muscle_ECOAH1x, encoded by ECH1 or EHHADH.
- 4 Muscle_nad + 4 Muscle_coa + Muscle_pmtcoa + 4 Muscle_o2 + 4 Muscle_h2o => 4 Muscle_h + 4 Muscle_nadh + 4 Muscle_accoa + Muscle_occoa + 4 Muscle_h2o2 in the compartment x. Muscle_FAOXC16080x, encoded by (ACOX1 and HSD17B4 and ACAA1) or (ACOX1 and ACAA1 and EHHADH) or (ACAA1 and ACOX1 and EHHADH) or (HSD17B4 and ACAA1 and ACOX1).
- Muscle_accoa + Muscle_crn <=> Muscle_coa + Muscle_acrn in the compartment x. Muscle_CSNATp, encoded by CRAT.
- Muscle_coa + Muscle_3odcoa => Muscle_accoa + Muscle_occoa in the compartment x. Muscle_ACACT4p, encoded by ACAA1.
- Muscle_h + Muscle_coa + Muscle_hmgcoa <=> Muscle_accoa + Muscle_aacoa + Muscle_h2o in the compartment x. Muscle_r0463, encoded by HMGCS1.
- Muscle_coa + Muscle_CE0713 <=> Muscle_accoa + Muscle_CE0849 in the compartment x. Muscle_RE1531X, encoded by ACAA1.
- Muscle_fad + Muscle_CE0849 <=> Muscle_fadh2 + Muscle_CE2433 in the compartment x. Muscle_RE1517X, encoded by ACOX1 or ACOX3.
- Muscle_h2o + Muscle_CE2433 <=> Muscle_CE2418 in the compartment x. Muscle_RE1522X, encoded by EHHADH.
- Muscle_nad + Muscle_CE2418 <=> Muscle_h + Muscle_nadh + Muscle_CE2422 in the compartment x. Muscle_RE1525X, encoded by HSD17B4 or EHHADH.
- Muscle_coa + Muscle_CE2422 <=> Muscle_accoa + Muscle_CE0785 in the compartment x. Muscle_RE1532X, encoded by ACAA1.
- Muscle_fad + Muscle_CE0785 => Muscle_fadh2 + Muscle_CE2432 in the compartment x. Muscle_RE1518X, encoded by ACOX1 or ACOX3.
- Muscle_h2o + Muscle_CE2432 <=> Muscle_CE2417 in the compartment x. Muscle_RE1521X, encoded by EHHADH.
- Muscle_nad + Muscle_CE2417 <=> Muscle_h + Muscle_nadh + Muscle_CE2424 in the compartment x. Muscle_RE1526X, encoded by HSD17B4 or EHHADH.
- Muscle_coa + Muscle_CE2424 <=> Muscle_accoa + Muscle_C05280 in the compartment x. Muscle_RE1533X, encoded by ACAA1.
- Muscle_C05280 <=> Muscle_C05279 in the compartment x. Muscle_RE1573X, encoded by ECI2 or EHHADH.
- Muscle_h2o + Muscle_C05279 <=> Muscle_CE2420 in the compartment x. Muscle_RE1520X, encoded by EHHADH.
- Muscle_nad + Muscle_CE2420 <=> Muscle_h + Muscle_nadh + Muscle_CE0693 in the compartment x. Muscle_RE1527X, encoded by HSD17B4 or EHHADH.
- Muscle_coa + Muscle_CE0693 <=> Muscle_accoa + Muscle_dece4coa in the compartment x. Muscle_RE1534X, encoded by ACAA1.
- Muscle_coa + Muscle_CE4793 <=> Muscle_accoa + Muscle_lnlncgcoa in the compartment x. Muscle_RE2988X, encoded by ACAA1.
- Muscle_coa + Muscle_CE2439 <=> Muscle_accoa + Muscle_CE2440 in the compartment x. Muscle_RE2989X, encoded by ACAA1.
- Muscle_o2 + Muscle_CE2440 => Muscle_h2o2 + Muscle_CE2441 in the compartment x. Muscle_RE2994X, encoded by ACOX3 or ACOX2 or ACOX1.
- Muscle_h + Muscle_nadph + Muscle_CE2441 <=> Muscle_nadp + Muscle_CE2442 in the compartment x. Muscle_RE2993X, encoded by DECR2.
- Muscle_CE2442 <=> Muscle_CE2433 in the compartment x. Muscle_RE2992X, encoded by ECI2 or EHHADH.
- Muscle_nadp + Muscle_icit => Muscle_akg + Muscle_co2 + Muscle_nadph in the compartment x. Muscle_ICDHyp, encoded by IDH1.
- Muscle_o2 + Muscle_akg + Muscle_phytcoa => Muscle_co2 + Muscle_succ + Muscle_phyt2ohcoa in the compartment x. Muscle_PHYHx, encoded by PHYH.
- Muscle_h2o + Muscle_nadp + Muscle_phyt2ohcoa => 2 Muscle_h + Muscle_nadph + Muscle_formcoa + Muscle_prist in the compartment x. Muscle_FAOXC15NADPx, encoded by HACL1 and ALDH3A2.
- Muscle_h + Muscle_1pipdn2c + Muscle_nadh => Muscle_Lpipecol + Muscle_nad in the compartment x. Muscle_1PPDCRp, no gene assigned.
- Muscle_Lpipecol + Muscle_o2 => Muscle_h + Muscle_h2o2 + Muscle_thp2c in the compartment x. Muscle_LPCOXp, encoded by PIPOX.
- 2 Muscle_h2o2 => Muscle_o2 + 2 Muscle_h2o in the compartment x. Muscle_CATp, encoded by CAT.
- Muscle_nad + Muscle_coa + Muscle_o2 + Muscle_h2o + Muscle_stcoa => Muscle_h + Muscle_nadh + Muscle_accoa + Muscle_pmtcoa + Muscle_h2o2 in the compartment x. Muscle_FAOXC180x, encoded by (ACOX1 and HSD17B4 and ACAA1) or (ACOX1 and ACAA1 and EHHADH) or (ACAA1 and ACOX1 and EHHADH) or (HSD17B4 and ACAA1 and ACOX1).
- 2 Muscle_h + Muscle_coa + Muscle_CE4820 <=> Muscle_accoa + Muscle_adrncoa in the compartment x. Muscle_RE3158X, encoded by ACAA1.
- Muscle_h + Muscle_nadh + Muscle_o2 + Muscle_adrncoa => Muscle_nad + 2 Muscle_h2o + Muscle_dcsptn1coa in the compartment x. Muscle_DESAT22_1p, no gene assigned.
- 2 Muscle_nad + 2 Muscle_coa + 2 Muscle_h2o + Muscle_dcsptn1coa => 2 Muscle_h + 2 Muscle_nadh + 2 Muscle_accoa + Muscle_lnlncgcoa in the compartment x. Muscle_FAOXC2251836x, encoded by (HSD17B4 and ACAA1 and ACOX1) or (ACOX1 and ACAA1 and EHHADH) or (ACOX1 and HSD17B4 and ACAA1) or (ACAA1 and ACOX1 and EHHADH).
- Muscle_h + Muscle_o2 + Muscle_cholcoads + Muscle_nadph => Muscle_h2o + Muscle_nadp + Muscle_cholcoaone in the compartment x. Muscle_HSD17B4x, encoded by HSD17B4.
- Muscle_coa + Muscle_cholcoaone => Muscle_cholcoa + Muscle_ppcoa in the compartment x. Muscle_SCPx, encoded by SCP2.
- Muscle_cholcoa + Muscle_taur => Muscle_coa + Muscle_tchola in the compartment x. Muscle_BAAT2x, encoded by BAAT.
- Muscle_coa + Muscle_3oddcoa => Muscle_accoa + Muscle_dcacoa in the compartment x. Muscle_ACACT5p, encoded by ACAA1.
- Muscle_dcacoa + Muscle_o2 => Muscle_h2o2 + Muscle_dc2coa in the compartment x. Muscle_r1445, encoded by ACOX3 or ACOX1.
- Muscle_h2o + Muscle_dc2coa => Muscle_3hdcoa in the compartment x. Muscle_r0729, encoded by HADHA and EHHADH and ECHS1.
- Muscle_nad + Muscle_3hdcoa => Muscle_h + Muscle_nadh + Muscle_3odcoa in the compartment x. Muscle_r0727, encoded by HADHA and EHHADH and HADH.
- Muscle_h + Muscle_malcoa => Muscle_accoa + Muscle_co2 in the compartment x. Muscle_MCDp, encoded by MLYCD.
- Muscle_h + Muscle_HC01434 => Muscle_akg + Muscle_co2 in the compartment x. Muscle_r0084, encoded by IDH1 or IDH2.
- Muscle_nad + Muscle_lac_L <=> Muscle_h + Muscle_nadh + Muscle_pyr in the compartment x. Muscle_r0173, encoded by LDHB or LDHA or LDHC.
- Muscle_nad + Muscle_glyc3p <=> Muscle_h + Muscle_nadh + Muscle_dhap in the compartment x. Muscle_r0202, encoded by GPD1.
- Muscle_h + Muscle_coa + Muscle_arachd => Muscle_h2o + Muscle_arachdcoa in the compartment x. Muscle_r0308, encoded by ACOT7 or ACOT2 or PPT1 or ACOT4 or ACOT1 or PPT2.
- Muscle_arachdcoa + Muscle_crn => Muscle_coa + Muscle_arachdcrn in the compartment x. Muscle_r0443, encoded by CPT1A and CPT2.
- Muscle_coa + Muscle_3otdcoa => Muscle_accoa + Muscle_ddcacoa in the compartment x. Muscle_ACACT6p, encoded by ACAA1.
- Muscle_ddcacoa + Muscle_o2 => Muscle_h2o2 + Muscle_dd2coa in the compartment x. Muscle_r1443, encoded by ACOX3 or ACOX1.
- Muscle_h2o + Muscle_dd2coa => Muscle_3hddcoa in the compartment x. Muscle_r0661, encoded by HADHA and EHHADH and ECHS1.
- Muscle_nad + Muscle_3hddcoa => Muscle_h + Muscle_nadh + Muscle_3oddcoa in the compartment x. Muscle_r0723, encoded by HADHA and EHHADH and HADH.
- Muscle_nadp + Muscle_icit <=> Muscle_h + Muscle_nadph + Muscle_HC01434 in the compartment x. Muscle_r0424, encoded by IDH1 or IDH2.
- 4 Muscle_h + Muscle_dcholcoa + Muscle_ppcoa => Muscle_coa + Muscle_h2o + Muscle_dhcholestancoa in the compartment x. Muscle_r0698, encoded by (ACAA2 and HADHB) or (HADHB and ACAA1).
- Muscle_coa + Muscle_3ohdcoa => Muscle_accoa + Muscle_tdcoa in the compartment x. Muscle_ACACT7p, encoded by ACAA1.
- Muscle_tdcoa + Muscle_o2 => Muscle_h2o2 + Muscle_HC01412 in the compartment x. Muscle_r1444, encoded by ACOX3 or ACOX1.
- Muscle_h2o + Muscle_HC01412 => Muscle_3htdcoa in the compartment x. Muscle_r0721, encoded by HADHA and EHHADH and ECHS1.
- Muscle_nad + Muscle_3htdcoa => Muscle_h + Muscle_nadh + Muscle_3otdcoa in the compartment x. Muscle_r0719, encoded by HADHA and EHHADH and HADH.
- Muscle_nad + Muscle_CE2421 <=> Muscle_h + Muscle_nadh + Muscle_CE0713 in the compartment x. Muscle_RE0512X, encoded by HSD17B4 or EHHADH.
- Muscle_nad + Muscle_CE4791 <=> Muscle_h + Muscle_nadh + Muscle_CE4793 in the compartment x. Muscle_RE2987X, encoded by HSD17B4 or EHHADH.
- Muscle_nad + Muscle_CE2438 <=> Muscle_h + Muscle_nadh + Muscle_CE2439 in the compartment x. Muscle_RE2991X, encoded by HSD17B4 or EHHADH.
- Muscle_h + Muscle_nadph + Muscle_CE4795 <=> Muscle_nadp + Muscle_CE5116 in the compartment x. Muscle_RE2996X, encoded by DECR2.
- Muscle_CE5114 <=> Muscle_CE5116 in the compartment x. Muscle_RE3002X, encoded by ECI2 or EHHADH.
- Muscle_h + Muscle_nadph + Muscle_dec24dicoa => Muscle_nadp + Muscle_dece3coa in the compartment x. Muscle_FAOXC102C101x, encoded by DECR2.
- Muscle_dece3coa => Muscle_dc2coa in the compartment x. Muscle_FAOXC101x, encoded by EHHADH or ECI2.
- Muscle_nad + Muscle_coa + Muscle_h2o + Muscle_dc2coa => Muscle_h + Muscle_nadh + Muscle_accoa + Muscle_occoa in the compartment x. Muscle_FAOXC101C8x, encoded by EHHADH and HSD17B4 and ACAA1.
- Muscle_h + Muscle_nadph + Muscle_dectricoa => Muscle_nadp + Muscle_3decdicoa in the compartment x. Muscle_FAOXC103C102x, encoded by DECR2.
- Muscle_3decdicoa => Muscle_2decdicoa in the compartment x. Muscle_FAOXC102x, encoded by EHHADH or ECI2.
- Muscle_nad + Muscle_coa + Muscle_h2o + Muscle_2decdicoa => Muscle_h + Muscle_nadh + Muscle_accoa + Muscle_octe5coa in the compartment x. Muscle_FAOXC102C81x, encoded by EHHADH and HSD17B4 and ACAA1.
- Muscle_h + Muscle_nadph + Muscle_hexdectecoa => Muscle_nadp + Muscle_3hexdtricoa in the compartment x. Muscle_FAOXC164C163x, encoded by DECR2.
- Muscle_3hexdtricoa => Muscle_2hexdtricoa in the compartment x. Muscle_FAOXC163x, encoded by EHHADH or ECI2.
- Muscle_nad + Muscle_coa + Muscle_h2o + Muscle_2hexdtricoa => Muscle_h + Muscle_nadh + Muscle_accoa + Muscle_tetdecdicoa in the compartment x. Muscle_FAOXC163C142x, encoded by EHHADH and HSD17B4 and ACAA1.
- Muscle_h + Muscle_nadph + Muscle_hexdpencoa => Muscle_nadp + Muscle_3hexdtetcoa in the compartment x. Muscle_FAOXC165C164x, encoded by DECR2.
- Muscle_3hexdtetcoa => Muscle_2hexdtetcoa in the compartment x. Muscle_FAOXC164x, encoded by EHHADH or ECI2.
- Muscle_nad + Muscle_coa + Muscle_h2o + Muscle_2hexdtetcoa => Muscle_h + Muscle_nadh + Muscle_accoa + Muscle_5tedtricoa in the compartment x. Muscle_FAOXC164C143x, encoded by EHHADH and HSD17B4 and ACAA1.
- Muscle_nad + Muscle_coa + Muscle_o2 + Muscle_h2o + Muscle_5tedtricoa => Muscle_h + Muscle_nadh + Muscle_accoa + Muscle_h2o2 + Muscle_3dodtricoa in the compartment x. Muscle_FAOXC143C123x, encoded by ACOX1 and EHHADH and HSD17B4 and ACAA1.
- Muscle_3dodtricoa => Muscle_2dodtricoa in the compartment x. Muscle_FAOXC123x, encoded by EHHADH or ECI2.
- Muscle_nad + Muscle_coa + Muscle_h2o + Muscle_2dodtricoa => Muscle_h + Muscle_nadh + Muscle_accoa + Muscle_dec47dicoa in the compartment x. Muscle_FAOXC123C102x, encoded by EHHADH and HSD17B4 and ACAA1.
- Muscle_o2 + Muscle_dec47dicoa => Muscle_h2o2 + Muscle_dectricoa in the compartment x. Muscle_FAOXC102C103x, encoded by ACOX1.
- Muscle_h + Muscle_nadph + Muscle_docohexcoa => Muscle_nadp + Muscle_3docopencoa in the compartment x. Muscle_FAOXC226C225x, encoded by DECR2.
- Muscle_3docopencoa => Muscle_2docopencoa in the compartment x. Muscle_FAOXC225x, encoded by EHHADH or ECI2.
- Muscle_nad + Muscle_coa + Muscle_h2o + Muscle_2docopencoa => Muscle_h + Muscle_nadh + Muscle_accoa + Muscle_eitetcoa in the compartment x. Muscle_FAOXC225C204x, encoded by EHHADH and HSD17B4 and ACAA1.
- Muscle_o2 + Muscle_eitetcoa => Muscle_h2o2 + Muscle_eipencoa in the compartment x. Muscle_FAOXC204C205x, encoded by ACOX1.
- Muscle_nad + Muscle_coa + Muscle_h2o + Muscle_eipencoa => Muscle_h + Muscle_nadh + Muscle_accoa + Muscle_3octdectecoa in the compartment x. Muscle_FAOXC205C184x, encoded by EHHADH and HSD17B4 and ACAA1.
- Muscle_3octdectecoa => Muscle_2octdectecoa in the compartment x. Muscle_FAOXC184x, encoded by EHHADH or ECI2.
- Muscle_nad + Muscle_coa + Muscle_h2o + Muscle_2octdectecoa => Muscle_h + Muscle_nadh + Muscle_accoa + Muscle_4hexdtricoa in the compartment x. Muscle_FAOXC184C163x, encoded by EHHADH and HSD17B4 and ACAA1.
- Muscle_o2 + Muscle_4hexdtricoa => Muscle_h2o2 + Muscle_hexdectecoa in the compartment x. Muscle_FAOXC163C164x, encoded by ACOX1.
- Muscle_nad + Muscle_mal_L <=> Muscle_h + Muscle_nadh + Muscle_oaa in the compartment x. Muscle_MDHx, no gene assigned.
- Muscle_h + Muscle_nadh + Muscle_o2 + Muscle_clpndcoa => Muscle_nad + 2 Muscle_h2o + Muscle_c226coa in the compartment x. Muscle_DESAT22_2p, no gene assigned.
- Muscle_nad + Muscle_coa + Muscle_h2o + Muscle_c226coa => Muscle_h + Muscle_nadh + Muscle_accoa + Muscle_tmndnccoa in the compartment x. Muscle_FAOXC226205x, encoded by (HSD17B4 and ACAA1 and ACOX1) or (ACOX1 and HSD17B4 and ACAA1) or (ACAA1 and ACOX1 and EHHADH) or (ACOX1 and ACAA1 and EHHADH).
- Muscle_nad + Muscle_h2o + Muscle_pristanal <=> 2 Muscle_h + Muscle_nadh + Muscle_prist in the compartment x. Muscle_RE3073X, no gene assigned.
- Muscle_nad + Muscle_CE4832 <=> Muscle_h + Muscle_nadh + Muscle_CE4820 in the compartment x. Muscle_RE3156X, encoded by HSD17B4 or EHHADH.
- Muscle_h + Muscle_nad + Muscle_coa + Muscle_o2 + Muscle_h2o + Muscle_tmuncoa => Muscle_nadh + Muscle_h2o2 + Muscle_dmnoncoa + Muscle_ppcoa in the compartment x. Muscle_FAOXC11BRC9BRx, encoded by ACOX3 and EHHADH and HSD17B4 and ACAA1.
- Muscle_crn + Muscle_dmnoncoa <=> Muscle_coa + Muscle_dmnoncrn in the compartment x. Muscle_CSNAT2x, encoded by CROT or CRAT.
- Muscle_crn + Muscle_ppcoa <=> Muscle_coa + Muscle_pcrn in the compartment x. Muscle_CSNAT3x, encoded by CRAT.
- 5 Muscle_nad + 5 Muscle_coa + 2 Muscle_o2 + 5 Muscle_h2o + Muscle_lnlncgcoa => 5 Muscle_h + 5 Muscle_nadh + 5 Muscle_accoa + Muscle_occoa + 2 Muscle_h2o2 in the compartment x. Muscle_FAOXC183806x, encoded by (HSD17B4 and ACAA1 and ACOX1) or (ACAA1 and ACOX1 and EHHADH) or (ACOX1 and HSD17B4 and ACAA1) or (ACOX1 and ACAA1 and EHHADH).
- 2 Muscle_h + Muscle_hmgcoa + 2 Muscle_nadph => Muscle_coa + 2 Muscle_nadp + Muscle_mev_R in the compartment x. Muscle_HMR_4630, encoded by HMGCR.
- 5 Muscle_nad + 5 Muscle_coa + Muscle_o2 + 5 Muscle_h2o + Muscle_strdnccoa => 5 Muscle_h + 5 Muscle_nadh + 5 Muscle_accoa + Muscle_occoa + Muscle_h2o2 in the compartment x. Muscle_FAOXC18480x, encoded by (ACOX1 and HSD17B4 and ACAA1) or (ACAA1 and ACOX1 and EHHADH) or (ACOX1 and ACAA1 and EHHADH) or (HSD17B4 and ACAA1 and ACOX1).
- Muscle_occoa + Muscle_crn => Muscle_coa + Muscle_c8crn in the compartment x. Muscle_r0637, encoded by CROT.
- Muscle_nad + Muscle_coa + Muscle_o2 + Muscle_h2o + Muscle_arachcoa => Muscle_h + Muscle_nadh + Muscle_accoa + Muscle_h2o2 + Muscle_stcoa in the compartment x. Muscle_FAOXC200180x, encoded by (HSD17B4 and ACAA1 and ACOX1) or (ACOX1 and ACAA1 and EHHADH) or (ACOX1 and HSD17B4 and ACAA1) or (ACAA1 and ACOX1 and EHHADH).
- Muscle_nad + Muscle_coa + Muscle_h2o + Muscle_tmndnccoa => Muscle_h + Muscle_nadh + Muscle_accoa + Muscle_strdnccoa in the compartment x. Muscle_FAOXC2051843x, encoded by (ACAA1 and ACOX1 and EHHADH) or (ACOX1 and HSD17B4 and ACAA1) or (ACOX1 and ACAA1 and EHHADH) or (HSD17B4 and ACAA1 and ACOX1).
- Muscle_nad + Muscle_coa + Muscle_o2 + Muscle_h2o + Muscle_strdnccoa => Muscle_h + Muscle_nadh + Muscle_accoa + Muscle_h2o2 + Muscle_4hexdtetcoa in the compartment x. Muscle_FAOXC184C164x, encoded by ACOX1 and EHHADH and HSD17B4 and ACAA1.
- Muscle_o2 + Muscle_4hexdtetcoa => Muscle_h2o2 + Muscle_hexdpencoa in the compartment x. Muscle_FAOXC164C165x, encoded by ACOX1.
- Muscle_nad + Muscle_coa + Muscle_o2 + Muscle_h2o + Muscle_adrncoa => Muscle_h + Muscle_nadh + Muscle_accoa + Muscle_h2o2 + Muscle_arachdcoa in the compartment x. Muscle_FAOXC2242046x, encoded by (HSD17B4 and ACAA1 and ACOX1) or (ACOX1 and ACAA1 and EHHADH) or (ACAA1 and ACOX1 and EHHADH) or (ACOX1 and HSD17B4 and ACAA1).
- Muscle_o2 + Muscle_arachdcoa => Muscle_h2o2 + Muscle_CE4795 in the compartment x. Muscle_RE2985X, encoded by ACOX3 or ACOX2 or ACOX1.
- Muscle_nad + Muscle_coa + Muscle_o2 + Muscle_h2o + Muscle_dcsptn1coa => Muscle_h + Muscle_nadh + Muscle_accoa + Muscle_h2o2 + Muscle_tmndnccoa in the compartment x. Muscle_FAOXC2252053x, encoded by (ACOX1 and HSD17B4 and ACAA1) or (ACAA1 and ACOX1 and EHHADH) or (ACOX1 and ACAA1 and EHHADH) or (HSD17B4 and ACAA1 and ACOX1).
- 3 Muscle_nad + 3 Muscle_coa + 3 Muscle_o2 + 3 Muscle_h2o + Muscle_nrvnccoa => 3 Muscle_h + 3 Muscle_nadh + 3 Muscle_accoa + 3 Muscle_h2o2 + Muscle_odecoa in the compartment x. Muscle_FAOXC241181x, encoded by (HSD17B4 and ACAA1 and ACOX1) or (ACOX1 and ACAA1 and EHHADH) or (ACOX1 and HSD17B4 and ACAA1) or (ACAA1 and ACOX1 and EHHADH).
- Muscle_coa + Muscle_atp + Muscle_thcholstoic => Muscle_cholcoar + Muscle_amp + Muscle_ppi in the compartment x. Muscle_VLCSp, encoded by SLC27A2.
- Muscle_CE5166 <=> Muscle_cholcoar in the compartment x. Muscle_RE2624X, encoded by AMACR.
- Muscle_coa + Muscle_HC10859 => Muscle_h + Muscle_crn + Muscle_malcoa in the compartment x. Muscle_r0433, encoded by CPT1A and CPT2.
- Muscle_pmtcoa + Muscle_crn <=> Muscle_coa + Muscle_pmtcrn in the compartment x. Muscle_r0437, encoded by CPT1A and CPT2.
- Muscle_coa + Muscle_o2 + Muscle_dhcholestancoa => Muscle_h2o + Muscle_dcholcoa + Muscle_ppcoa in the compartment x. Muscle_RE1836X, encoded by SCP2.
- Muscle_o2 + Muscle_h2o + Muscle_lys_L => Muscle_h2o2 + Muscle_nh4 + Muscle_6a2ohxnt in the compartment x. Muscle_LYSOXp, no gene assigned.
- Muscle_6a2ohxnt => Muscle_1pipdn2c + Muscle_h2o in the compartment x. Muscle_PPD2CSPp, no gene assigned.
- Muscle_nad + Muscle_h2o + Muscle_xan => Muscle_h + Muscle_nadh + Muscle_urate in the compartment x. Muscle_XANDp, encoded by XDH.
- Muscle_o2 + Muscle_h2o + Muscle_hxan => Muscle_h2o2 + Muscle_xan in the compartment x. Muscle_XAO2x, encoded by XDH.
- Muscle_o2 + Muscle_h2o + Muscle_xan => Muscle_h2o2 + Muscle_urate in the compartment x. Muscle_XAOx, encoded by XDH.
- Muscle_hdd2coa + Muscle_h2o => Muscle_HC01397 in the compartment x. Muscle_r0717, encoded by HADHA and EHHADH and ECHS1.
- Muscle_nad + Muscle_HC01397 => Muscle_h + Muscle_nadh + Muscle_3ohdcoa in the compartment x. Muscle_r0715, encoded by HADHA and EHHADH and HADH.
- Muscle_h2o + Muscle_CE2434 <=> Muscle_CE2421 in the compartment x. Muscle_RE1523X, encoded by EHHADH.
- Muscle_h2o + Muscle_CE5114 <=> Muscle_CE4791 in the compartment x. Muscle_RE2986X, encoded by EHHADH.
- Muscle_h2o + Muscle_CE2437 <=> Muscle_CE2438 in the compartment x. Muscle_RE2990X, encoded by EHHADH.
- Muscle_h2o + Muscle_adpcoa => Muscle_h + Muscle_coa + Muscle_adpac in the compartment x. Muscle_ADPCOAPTE, encoded by ACOT8.
- Muscle_crn + Muscle_adpcoa <=> Muscle_coa + Muscle_c6dc in the compartment x. Muscle_ADPCOACROT, encoded by CROT.
- Muscle_crn + Muscle_btcoa <=> Muscle_coa + Muscle_c4crn in the compartment x. Muscle_C4x, encoded by CROT.
- Muscle_crn + Muscle_hxcoa <=> Muscle_coa + Muscle_c6crn in the compartment x. Muscle_C6COAt, encoded by CROT.
- Muscle_nad + Muscle_coa + Muscle_dcacoa + Muscle_o2 + Muscle_h2o => Muscle_h + Muscle_nadh + Muscle_accoa + Muscle_occoa + Muscle_h2o2 in the compartment x. Muscle_FAOXC10C8x, encoded by ACOX1 and EHHADH and HSD17B4 and ACAA1.
- Muscle_nad + Muscle_coa + Muscle_occoa + Muscle_o2 + Muscle_h2o => Muscle_h + Muscle_nadh + Muscle_accoa + Muscle_h2o2 + Muscle_hxcoa in the compartment x. Muscle_FAOXC8C6x, encoded by ACOX1 and EHHADH and HSD17B4 and ACAA1.
- Muscle_nad + Muscle_coa + Muscle_o2 + Muscle_h2o + Muscle_hxcoa => Muscle_h + Muscle_nadh + Muscle_accoa + Muscle_h2o2 + Muscle_btcoa in the compartment x. Muscle_FAOXC6C4x, encoded by ACOX1 and EHHADH and HSD17B4 and ACAA1.
- Muscle_o2 + Muscle_btcoa => Muscle_h2o2 + Muscle_b2coa in the compartment x. Muscle_HMR_3102, encoded by ACOX3 or ACOX1.
- Muscle_nad + Muscle_coa + Muscle_o2 + Muscle_h2o + Muscle_sebcoa => Muscle_h + Muscle_nadh + Muscle_accoa + Muscle_h2o2 + Muscle_sbcoa in the compartment x. Muscle_FAOXC10DCC8DCx, encoded by ACOX1 and EHHADH and HSD17B4 and ACAA1.
- Muscle_nad + Muscle_coa + Muscle_o2 + Muscle_h2o + Muscle_sbcoa => Muscle_h + Muscle_nadh + Muscle_accoa + Muscle_h2o2 + Muscle_adpcoa in the compartment x. Muscle_FAOXC8DCC6DCx, encoded by ACOX1 and EHHADH and HSD17B4 and ACAA1.
- Muscle_nad + Muscle_coa + Muscle_o2 + Muscle_h2o + Muscle_adpcoa => Muscle_h + Muscle_nadh + Muscle_accoa + Muscle_h2o2 + Muscle_succoa in the compartment x. Muscle_FAOXC6DCC4DCx, encoded by ACOX1 and EHHADH and HSD17B4 and ACAA1.
- Muscle_crn + Muscle_succoa <=> Muscle_coa + Muscle_c4dc in the compartment x. Muscle_SUCCCROT, encoded by CROT.
- Muscle_nad + Muscle_coa + Muscle_h2o + Muscle_dd2coa => Muscle_h + Muscle_nadh + Muscle_accoa + Muscle_dcacoa in the compartment x. Muscle_FAOXC121C10x, encoded by EHHADH and HSD17B4 and ACAA1.
- Muscle_nad + Muscle_coa + Muscle_ddcacoa + Muscle_o2 + Muscle_h2o => Muscle_h + Muscle_nadh + Muscle_accoa + Muscle_dcacoa + Muscle_h2o2 in the compartment x. Muscle_FAOXC12C10x, encoded by ACOX1 and EHHADH and HSD17B4 and ACAA1.
- Muscle_nad + Muscle_coa + Muscle_o2 + Muscle_h2o + Muscle_c12dccoa => Muscle_h + Muscle_nadh + Muscle_accoa + Muscle_h2o2 + Muscle_sebcoa in the compartment x. Muscle_FAOXC12DCC10DCx, encoded by ACOX1 and EHHADH and HSD17B4 and ACAA1.
- Muscle_crn + Muscle_sebcoa <=> Muscle_coa + Muscle_c10dc in the compartment x. Muscle_SEBCOACROT, encoded by CROT.
- Muscle_crn + Muscle_c12dccoa <=> Muscle_coa + Muscle_c12dc in the compartment x. Muscle_FAOXC12DCx, encoded by CROT.
- Muscle_nad + Muscle_coa + Muscle_o2 + Muscle_h2o + Muscle_tetde5coa => Muscle_h + Muscle_nadh + Muscle_accoa + Muscle_h2o2 + Muscle_dd3coa in the compartment x. Muscle_FAOXC141C121x, encoded by ACOX1 and EHHADH and HSD17B4 and ACAA1.
- Muscle_dd3coa => Muscle_dd2coa in the compartment x. Muscle_FAOXC121x, encoded by EHHADH or ECI2.
- Muscle_nad + Muscle_coa + Muscle_o2 + Muscle_h2o + Muscle_tetdecdicoa => Muscle_h + Muscle_nadh + Muscle_accoa + Muscle_h2o2 + Muscle_3ddecdicoa in the compartment x. Muscle_FAOXC142C122x, encoded by ACOX1 and EHHADH and HSD17B4 and ACAA1.
- Muscle_3ddecdicoa => Muscle_2ddecdicoa in the compartment x. Muscle_FAOXC122x, encoded by EHHADH or ECI2.
- Muscle_nad + Muscle_coa + Muscle_h2o + Muscle_2ddecdicoa => Muscle_h + Muscle_nadh + Muscle_accoa + Muscle_dece4coa in the compartment x. Muscle_FOAXC122C101x, encoded by EHHADH and HSD17B4 and ACAA1.
- Muscle_fad + Muscle_dece4coa <=> Muscle_fadh2 + Muscle_dec24dicoa in the compartment x. Muscle_RE1519X, encoded by ACOX1 or ACOX3.
- Muscle_fad + Muscle_lnlccoa <=> Muscle_fadh2 + Muscle_CE2434 in the compartment x. Muscle_RE1516X, encoded by ACOX1 or ACOX3.
- Muscle_o2 + Muscle_dece4coa => Muscle_h2o2 + Muscle_dec24dicoa in the compartment x. Muscle_FAOXC101C102x, encoded by ACOX1.
- Muscle_nad + Muscle_coa + Muscle_tdcoa + Muscle_o2 + Muscle_h2o => Muscle_h + Muscle_nadh + Muscle_accoa + Muscle_ddcacoa + Muscle_h2o2 in the compartment x. Muscle_FAOXC14C12x, encoded by ACOX1 and EHHADH and HSD17B4 and ACAA1.
- Muscle_nad + Muscle_coa + Muscle_o2 + Muscle_h2o + Muscle_c14dccoa => Muscle_h + Muscle_nadh + Muscle_accoa + Muscle_h2o2 + Muscle_c12dccoa in the compartment x. Muscle_FAOXC14DCC12DCx, encoded by ACOX1 and EHHADH and HSD17B4 and ACAA1.
- Muscle_h2o + Muscle_c12dccoa => Muscle_h + Muscle_coa + Muscle_dodecanac in the compartment x. Muscle_C12DCACOT, encoded by ACOT8.
- Muscle_nad + Muscle_coa + Muscle_o2 + Muscle_h2o + Muscle_hexde7coa => Muscle_h + Muscle_nadh + Muscle_accoa + Muscle_h2o2 + Muscle_tetde5coa in the compartment x. Muscle_FAOXC161C141x, encoded by ACOX1 and EHHADH and HSD17B4 and ACAA1.
- Muscle_nad + Muscle_coa + Muscle_pmtcoa + Muscle_o2 + Muscle_h2o => Muscle_h + Muscle_nadh + Muscle_accoa + Muscle_tdcoa + Muscle_h2o2 in the compartment x. Muscle_FAOXC16C14x, encoded by ACOX1 and EHHADH and HSD17B4 and ACAA1.
- Muscle_nad + Muscle_coa + Muscle_o2 + Muscle_h2o + Muscle_hexdicoa => Muscle_h + Muscle_nadh + Muscle_accoa + Muscle_h2o2 + Muscle_c14dccoa in the compartment x. Muscle_FAOXC16DCC14DCx, encoded by ACOX1 and EHHADH and HSD17B4 and ACAA1.
- Muscle_nad + Muscle_coa + Muscle_o2 + Muscle_h2o + Muscle_ocde9ecoa => Muscle_h + Muscle_nadh + Muscle_accoa + Muscle_h2o2 + Muscle_hexde7coa in the compartment x. Muscle_FAOXC181C161x, encoded by ACOX1 and EHHADH and HSD17B4 and ACAA1.
- Muscle_nad + Muscle_coa + Muscle_o2 + Muscle_h2o + Muscle_ei11ecoa => Muscle_h + Muscle_nadh + Muscle_accoa + Muscle_h2o2 + Muscle_ocde9ecoa in the compartment x. Muscle_FAOXC201C181x, encoded by ACOX1 and EHHADH and HSD17B4 and ACAA1.
- Muscle_nad + Muscle_coa + Muscle_o2 + Muscle_h2o + Muscle_doco13ecoa => Muscle_h + Muscle_nadh + Muscle_accoa + Muscle_h2o2 + Muscle_ei11ecoa in the compartment x. Muscle_FAOXC221C201x, encoded by ACOX1 and EHHADH and HSD17B4 and ACAA1.
- Muscle_nad + Muscle_coa + Muscle_o2 + Muscle_h2o + Muscle_nrvnccoa => Muscle_h + Muscle_nadh + Muscle_accoa + Muscle_h2o2 + Muscle_doco13ecoa in the compartment x. Muscle_FAOXC241C221x, encoded by ACOX1 and EHHADH and HSD17B4 and ACAA1.
- Muscle_nad + Muscle_coa + Muscle_h2o + Muscle_hx2coa => Muscle_h + Muscle_nadh + Muscle_accoa + Muscle_btcoa in the compartment x. Muscle_FAOXC61C4x, encoded by EHHADH and HSD17B4 and ACAA1.
- Muscle_nad + Muscle_coa + Muscle_o2 + Muscle_h2o + Muscle_octe5coa => Muscle_h + Muscle_nadh + Muscle_accoa + Muscle_h2o2 + Muscle_hexe3coa in the compartment x. Muscle_FAOXC81C61x, encoded by ACOX1 and EHHADH and HSD17B4 and ACAA1.
- Muscle_hexe3coa => Muscle_hx2coa in the compartment x. Muscle_FAOXC61x, encoded by EHHADH or ECI2.
- Muscle_crn + Muscle_sbcoa <=> Muscle_coa + Muscle_c8dc in the compartment x. Muscle_SUBERCROT, encoded by CROT.
- 2 Muscle_nad + 2 Muscle_coa + 2 Muscle_o2 + 2 Muscle_h2o + Muscle_ttccoa => 2 Muscle_h + 2 Muscle_nadh + 2 Muscle_accoa + 2 Muscle_h2o2 + Muscle_arachcoa in the compartment x. Muscle_FAOXC240200x, encoded by (ACOX1 and HSD17B4 and ACAA1) or (ACAA1 and ACOX1 and EHHADH) or (ACOX1 and ACAA1 and EHHADH) or (HSD17B4 and ACAA1 and ACOX1).
- Muscle_nad + Muscle_coa + Muscle_o2 + Muscle_h2o + Muscle_tettet6coa => Muscle_h + Muscle_nadh + Muscle_accoa + Muscle_h2o2 + Muscle_adrncoa in the compartment x. Muscle_FAOXC2442246x, encoded by (ACOX1 and HSD17B4 and ACAA1) or (ACOX1 and ACAA1 and EHHADH) or (ACAA1 and ACOX1 and EHHADH) or (HSD17B4 and ACAA1 and ACOX1).
- Muscle_nad + Muscle_coa + Muscle_o2 + Muscle_h2o + Muscle_tetpent3coa => Muscle_h + Muscle_nadh + Muscle_accoa + Muscle_h2o2 + Muscle_clpndcoa in the compartment x. Muscle_FAOXC2452253x, encoded by (HSD17B4 and ACAA1 and ACOX1) or (ACAA1 and ACOX1 and EHHADH) or (ACOX1 and ACAA1 and EHHADH) or (ACOX1 and HSD17B4 and ACAA1).
- Muscle_nad + Muscle_coa + Muscle_o2 + Muscle_h2o + Muscle_tetpent6coa => Muscle_h + Muscle_nadh + Muscle_accoa + Muscle_h2o2 + Muscle_dcsptn1coa in the compartment x. Muscle_FAOXC2452256x, encoded by (HSD17B4 and ACAA1 and ACOX1) or (ACOX1 and HSD17B4 and ACAA1) or (ACAA1 and ACOX1 and EHHADH) or (ACOX1 and ACAA1 and EHHADH).
- Muscle_o2 + Muscle_dcsptn1coa => Muscle_h2o2 + Muscle_docohexcoa in the compartment x. Muscle_FAOXC225C226x, encoded by ACOX1.
- Muscle_nad + Muscle_coa + Muscle_o2 + Muscle_h2o + Muscle_tethex3coa => Muscle_h + Muscle_nadh + Muscle_accoa + Muscle_h2o2 + Muscle_c226coa in the compartment x. Muscle_FAOXC246226x, encoded by (HSD17B4 and ACAA1 and ACOX1) or (ACOX1 and HSD17B4 and ACAA1) or (ACAA1 and ACOX1 and EHHADH) or (ACOX1 and ACAA1 and EHHADH).
- Muscle_nad + Muscle_coa + Muscle_o2 + Muscle_h2o + Muscle_hexccoa => Muscle_h + Muscle_nadh + Muscle_accoa + Muscle_h2o2 + Muscle_ttccoa in the compartment x. Muscle_FAOXC260240x, encoded by (HSD17B4 and ACAA1 and ACOX1) or (ACOX1 and ACAA1 and EHHADH) or (ACOX1 and HSD17B4 and ACAA1) or (ACAA1 and ACOX1 and EHHADH).
- Muscle_nad + Muscle_coa + Muscle_o2 + Muscle_h2o + Muscle_ttccoa => Muscle_h + Muscle_nadh + Muscle_accoa + Muscle_h2o2 + Muscle_docoscoa in the compartment x. Muscle_FAOXC24C22x, encoded by ACOX1 and EHHADH and HSD17B4 and ACAA1.
- Muscle_nad + Muscle_coa + Muscle_o2 + Muscle_h2o + Muscle_docoscoa => Muscle_h + Muscle_nadh + Muscle_accoa + Muscle_h2o2 + Muscle_arachcoa in the compartment x. Muscle_FAOXC22C20x, encoded by ACOX1 and EHHADH and HSD17B4 and ACAA1.
- 3 Muscle_nad + 3 Muscle_coa + 2 Muscle_o2 + 3 Muscle_h2o + Muscle_pristcoa => 3 Muscle_h + 3 Muscle_nadh + Muscle_accoa + 2 Muscle_h2o2 + Muscle_dmnoncoa + 2 Muscle_ppcoa in the compartment x. Muscle_PEROXx, encoded by HSD17B4 and ACOX3 and ACAA1 and EHHADH.
- Muscle_nad + Muscle_coa + Muscle_o2 + Muscle_h2o + Muscle_tmtrdcoa => Muscle_h + Muscle_nadh + Muscle_accoa + Muscle_h2o2 + Muscle_tmuncoa in the compartment x. Muscle_FAOXC13BRC11BRx, encoded by ACOX3 and EHHADH and HSD17B4 and ACAA1.
- Muscle_nad + Muscle_coa + Muscle_o2 + Muscle_h2o + Muscle_pristcoa => Muscle_h + Muscle_nadh + Muscle_h2o2 + Muscle_ppcoa + Muscle_tmtrdcoa in the compartment x. Muscle_FAOXC15BRC13BRx, encoded by ACOX3 and EHHADH and HSD17B4 and ACAA1.
- Muscle_h2o + Muscle_sebcoa => Muscle_h + Muscle_coa + Muscle_sebacid in the compartment x. Muscle_SEBCOAPET, encoded by ACOT8.
- Muscle_h2o + Muscle_succoa => Muscle_h + Muscle_coa + Muscle_succ in the compartment x. Muscle_SUCCOAPET, encoded by ACOT4 or ACOT8.
- Muscle_h2o + Muscle_sbcoa => Muscle_h + Muscle_coa + Muscle_subeac in the compartment x. Muscle_SBCOAACOTx, encoded by ACOT8.
- Muscle_o2 + Muscle_h2o + Muscle_asp_D => Muscle_h2o2 + Muscle_nh4 + Muscle_oaa in the compartment x. Muscle_DASPO1p, encoded by DDO or DDO.
- Muscle_h2o + Muscle_CE4838 <=> Muscle_CE4832 in the compartment x. Muscle_RE3159X, encoded by EHHADH.
- Muscle_crn + Muscle_lnlccoa => Muscle_coa + Muscle_lnlccrn in the compartment x. Muscle_r0440, encoded by CPT1A and CPT2.
- Muscle_o2 + Muscle_lnlncgcoa => Muscle_h2o2 + Muscle_CE2437 in the compartment x. Muscle_RE2997X, encoded by ACOX3 or ACOX2 or ACOX1.
- Muscle_pmtcoa + Muscle_o2 => Muscle_h2o2 + Muscle_hdd2coa in the compartment x. Muscle_ACOAO7p, encoded by ACOX1 or ACOX1.
- Muscle_h2o + Muscle_dag_hs => Muscle_h + Muscle_mag_hs + Muscle_Rtotal in the extracellular space. Muscle_LPS2e, encoded by LIPC.
- Muscle_h2o + Muscle_mag_hs => Muscle_h + Muscle_Rtotal2 + Muscle_glyc in the extracellular space. Muscle_LPS3e, encoded by LIPC.
- Muscle_h2o + Muscle_HC01444 <=> Muscle_gal + Muscle_glyc in the extracellular space. Muscle_r0627, encoded by GLA.
- Muscle_atp + Muscle_dcdp => Muscle_adp + Muscle_dctp in the mitochondrion. Muscle_NDPK7m, encoded by NME4.
- Muscle_prostgh2 <=> Muscle_prostge2 in the endoplasmic reticulum. Muscle_PGESr, encoded by PTGES2 or PTGES2 or PTGES or PTGES2 or PTGES or PTGES2.
- Muscle_h2o2 + Muscle_meoh => 2 Muscle_h2o + Muscle_fald in the compartment l. Muscle_PRDXl, encoded by MPO.
- Muscle_h2o + Muscle_crm_hs => Muscle_Rtotal + Muscle_sphings in the compartment l. Muscle_ASAH1, encoded by ASAH1 or ASAH1.
- Muscle_h2o + Muscle_cspg_b => Muscle_Ser_Gly_Ala_X_Gly + Muscle_cs_b in the compartment l. Muscle_CSBPASEly, no gene assigned.
- 2 Muscle_h2o + Muscle_cs_b => Muscle_h + Muscle_acgal + Muscle_so4 + Muscle_cs_b_deg2 in the compartment l. Muscle_NACHEXA2ly, encoded by HEXA or (HEXA and HEXB).
- Muscle_h2o + Muscle_cs_b_deg2 => Muscle_h + Muscle_so4 + Muscle_cs_b_deg3 in the compartment l. Muscle_S2TASE3ly, encoded by IDS or IDS.
- Muscle_h2o + Muscle_cs_b_deg3 => Muscle_cs_a_deg3 + Muscle_idour in the compartment l. Muscle_IDOAASE4ly, encoded by IDUA.
- Muscle_h2o + Muscle_cs_a_deg3 <=> Muscle_h + Muscle_so4 + Muscle_cs_a_deg4 in the compartment l. Muscle_S4TASE2ly, encoded by ARSB or ARSB.
- Muscle_h2o + Muscle_cs_a_deg4 => Muscle_acgal + Muscle_cs_a_deg5 in the compartment l. Muscle_NACHEX2ly, encoded by (HEXA and HEXB) or HEXA or HEXB.
- 4 Muscle_h2o + Muscle_cs_a_deg5 => Muscle_h + Muscle_so4 + 2 Muscle_gal + Muscle_glcur + Muscle_xyl_D in the compartment l. Muscle_LINKDEG2ly, no gene assigned.
- Muscle_h + Muscle_udp + Muscle_Tn_antigen => Muscle_Ser_Thr + Muscle_udpacgal in the compartment l. Muscle_NAGA2ly, encoded by NAGA.
- Muscle_h2o + Muscle_hs_deg10 <=> Muscle_h + Muscle_so4 + Muscle_hs_deg11 in the compartment l. Muscle_S3TASE1ly, no gene assigned.
- Muscle_h2o + Muscle_hs_deg17 <=> Muscle_h + Muscle_so4 + Muscle_hs_deg18 in the compartment l. Muscle_S3TASE2ly, no gene assigned.
- Muscle_h2o + Muscle_hs_deg23 <=> Muscle_h + Muscle_so4 + Muscle_hs_deg24 in the compartment l. Muscle_S3TASE3ly, no gene assigned.
- Muscle_h2o + Muscle_hs <=> Muscle_h + Muscle_so4 + Muscle_hs_deg1 in the compartment l. Muscle_S6TASE1ly, encoded by GNS.
- Muscle_h2o + Muscle_hs_deg5 <=> Muscle_h + Muscle_so4 + Muscle_hs_deg6 in the compartment l. Muscle_S6TASE2ly, encoded by GNS.
- Muscle_h2o + Muscle_hs_deg11 <=> Muscle_h + Muscle_so4 + Muscle_hs_deg12 in the compartment l. Muscle_S6TASE3ly, encoded by GNS.
- Muscle_h2o + Muscle_hs_deg12 => Muscle_h + Muscle_so4 + Muscle_hs_deg13 in the compartment l. Muscle_HS3ly, encoded by SGSH.
- Muscle_h2o + Muscle_hs_deg6 => Muscle_h + Muscle_so4 + Muscle_hs_deg7 in the compartment l. Muscle_HS2ly, encoded by SGSH.
- Muscle_h2o + Muscle_hs_deg1 => Muscle_h + Muscle_so4 + Muscle_hs_deg2 in the compartment l. Muscle_HS1ly, encoded by SGSH.
- Muscle_h2o + Muscle_hs_deg24 => Muscle_acgam + Muscle_hs_deg25 in the compartment l. Muscle_GLCNACASE5ly, encoded by NAGLU.
- 3 Muscle_h2o + Muscle_hs_deg25 => 2 Muscle_gal + Muscle_glcur + Muscle_xyl_D in the compartment l. Muscle_LINKDEG1ly, no gene assigned.
- Muscle_h2o + Muscle_hs_deg18 => Muscle_h + Muscle_so4 + Muscle_hs_deg19 in the compartment l. Muscle_HS4ly, encoded by SGSH.
- Muscle_h2o + Muscle_f1a => Muscle_gal + Muscle_core6 in the compartment l. Muscle_GALASE19ly, encoded by (CTSA and GLB1 and GALNS and NEU1) or (CTSA and GLB1).
- Muscle_h2o + Muscle_core6 => Muscle_acgam + Muscle_Tn_antigen in the compartment l. Muscle_NAGLCAly, no gene assigned.
- Muscle_h2o + Muscle_hs_deg9 => Muscle_glcur + Muscle_hs_deg10 in the compartment l. Muscle_GLCAASE1ly, encoded by GUSB.
- Muscle_h2o + Muscle_hs_deg3 => Muscle_acgam + Muscle_hs_deg4 in the compartment l. Muscle_GLCNACASE1ly, encoded by NAGLU.
- Muscle_h2o + Muscle_hs_deg4 => Muscle_hs_deg5 + Muscle_idour in the compartment l. Muscle_IDOAASE1ly, encoded by IDUA.
- Muscle_h2o + Muscle_hs_deg8 => Muscle_acgam + Muscle_hs_deg9 in the compartment l. Muscle_GLCNACASE2ly, encoded by NAGLU.
- Muscle_h2o + Muscle_hs_deg14 => Muscle_acgam + Muscle_hs_deg15 in the compartment l. Muscle_GLCNACASE3ly, encoded by NAGLU.
- Muscle_h2o + Muscle_hs_deg15 => Muscle_h + Muscle_so4 + Muscle_hs_deg16 in the compartment l. Muscle_S2TASE1ly, encoded by IDS or IDS.
- Muscle_h2o + Muscle_hs_deg16 => Muscle_idour + Muscle_hs_deg17 in the compartment l. Muscle_IDOAASE2ly, encoded by IDUA.
- Muscle_h2o + Muscle_hs_deg20 => Muscle_acgam + Muscle_hs_deg21 in the compartment l. Muscle_GLCNACASE4ly, encoded by NAGLU.
- Muscle_h2o + Muscle_hs_deg21 => Muscle_h + Muscle_so4 + Muscle_hs_deg22 in the compartment l. Muscle_S2TASE2ly, encoded by IDS or IDS.
- Muscle_h2o + Muscle_hs_deg22 => Muscle_idour + Muscle_hs_deg23 in the compartment l. Muscle_IDOAASE3ly, encoded by IDUA.
- Muscle_h2o + Muscle_hspg => Muscle_Ser_Gly_Ala_X_Gly + Muscle_hs in the compartment l. Muscle_HSPASEly, no gene assigned.
- Muscle_h2o + Muscle_coa => Muscle_pi + Muscle_dpcoa in the compartment l. Muscle_LAPCOAl, encoded by ACP2 or ACP3 or ACP6 or ACP5.
- Muscle_h2o + Muscle_amp => Muscle_pi + Muscle_adn in the compartment l. Muscle_NTD7l, encoded by ACP2 or ACP3 or ACP6 or ACP5.
- Muscle_h2o + Muscle_sphmyln_hs => Muscle_h + Muscle_crm_hs + Muscle_cholp in the compartment l. Muscle_SMPD3l, encoded by SMPD3 or SMPD3 or SMPD1.
- Muscle_h2o + Muscle_ga1_hs => Muscle_gal + Muscle_ga2_hs in the compartment l. Muscle_BGAL2l, encoded by (CTSA) and (GLB1) and (GALNS) and (NEU1) and (PSAP) or (CTSA) and (GLB1) and (GALNS) and (NEU1) and (GM2A) or (CTSA) and (GLB1) and (PSAP) or (CTSA) and (GLB1) and (GM2A).
- Muscle_h2o + Muscle_ga2_hs => Muscle_acgal + Muscle_galgluside_hs in the compartment l. Muscle_HEXAHBl, encoded by (HEXA and HEXB and GM2A) or (HEXB and GM2A).
- Muscle_h2o + Muscle_thcrm_hs => Muscle_gal + Muscle_galgluside_hs in the compartment l. Muscle_GLA2l, encoded by GLA and PSAP.
- Muscle_34hpl => Muscle_h2o + Muscle_T4hcinnm in the mitochondrion. Muscle_T4HCINNMFM, no gene assigned.
- Muscle_13_cis_retn + Muscle_udpglcur => Muscle_udp + Muscle_13_cis_retnglc in the endoplasmic reticulum. Muscle_UGT1A5r2, encoded by UGT1A8 or UGT1A10 or UGT1A9 or UGT2B11 or UGT2B17 or UGT2B4 or UGT1A6 or UGT1A4 or UGT1A3 or UGT1A5 or UGT2B10 or UGT2B15 or UGT2B28 or UGT1A7 or UGT1A1.
- Muscle_crn + Muscle_lnlccoa => Muscle_coa + Muscle_lnlccrn in the endoplasmic reticulum. Muscle_r0438, encoded by CPT1A and CPT2.
- Muscle_thbpt4acam <=> Muscle_h2o + Muscle_CE2705 in the nucleus. Muscle_RE0830N, encoded by PCBD1 or PCBD2.
- Muscle_CE5236 <=> Muscle_CE2705 in the nucleus. Muscle_RE2660N, encoded by PCBD1 or PCBD2.
- Muscle_h2o + Muscle_h + Muscle_dcyt => Muscle_nh4 + Muscle_duri in the nucleus. Muscle_DCYTDn, encoded by AICDA.
- Muscle_35cgmp + Muscle_h2o => Muscle_h + Muscle_gmp in the nucleus. Muscle_PDE4n, encoded by PDE9A.
- Muscle_thbpt4acam <=> Muscle_h2o + Muscle_CE5236 in the nucleus. Muscle_RE1709N, encoded by PCBD1 or PCBD2.
- Muscle_h2o + Muscle_CE2839 <=> Muscle_glc_D + Muscle_CE2838 in the extracellular space. Muscle_RE0958E, encoded by AMY1A or AMY1B or AMY1C or AMY2A or AMY1A or AMY1B or AMY1C or AMY2A or AMY2B or LYZL1.
- Muscle_h2o + Muscle_CE5797 <=> Muscle_leu_L + Muscle_CE5798 in the extracellular space. Muscle_RE2273E, encoded by CPA1 or CPA2 or CPA6 or CPA5.
- Muscle_CE5166 <=> Muscle_cholcoar in the mitochondrion. Muscle_RE2624M, encoded by AMACR.
- Muscle_h2o + Muscle_xolest2_hs => Muscle_h + Muscle_chsterol + Muscle_Rtotal in the extracellular space. Muscle_CHOLESTle, encoded by LIPA.
- 4 Muscle_chsterol + 4 Muscle_tag_hs + 0.5 Muscle_HC00005 + 0.5 Muscle_HC00009 => Muscle_idl_hs in the extracellular space. Muscle_IDL_HSSYN, no gene assigned.